Pathway: Ribosome - Streptomyces sp. CMC78
KEGG pathway stcm03010
Organism: Streptomyces sp. CMC78 (Prokaryotes > Bacteria > Actinomycetota > Streptomyces)
The steps and any description are KEGG's general ones. This genome's genes are matched to them by orthology.
Only part of this genome's gene assignments is listed here.
Class: Genetic Information Processing > Translation

[Genes]
- rplA (SCMC78_26980): 50S ribosomal protein L1 [K02863]
- rplJ (SCMC78_26960): large subunit ribosomal protein L10 [K02864]
- rplK (SCMC78_26990): large subunit ribosomal protein L11 [K02867]
- rplN (SCMC78_26600): large subunit ribosomal protein L14 [K02874]
- rplO (SCMC78_26510): large subunit ribosomal protein L15 [K02876]
- rplP (SCMC78_26630): large subunit ribosomal protein L16 [K02878]
- rplR (SCMC78_26540): large subunit ribosomal protein L18 [K02881]
- rplT (SCMC78_62070): large subunit ribosomal protein L20 [K02887]
- rplU (SCMC78_51330): large subunit ribosomal protein L21 [K02888]
- rplV (SCMC78_26650): large subunit ribosomal protein L22 [K02890]
- rplX (SCMC78_26590): large subunit ribosomal protein L24 [K02895]
- rpmA (SCMC78_51340): large subunit ribosomal protein L27 [K02899]
- rpmB_1 (SCMC78_03320): large subunit ribosomal protein L28 [K02902]
- rpmB_2 (SCMC78_16970): large subunit ribosomal protein L28 [K02902]
- rpmC (SCMC78_26620): large subunit ribosomal protein L29 [K02904]
- rplC (SCMC78_26700): large subunit ribosomal protein L3 [K02906]
- rpmD (SCMC78_26520): large subunit ribosomal protein L30 [K02907]
- SCMC78_72590: type B 50S ribosomal protein L31 [K02909]
- rpmG_1 (SCMC78_03330): large subunit ribosomal protein L33 [K02913]
- rpmG_2 (SCMC78_27080): large subunit ribosomal protein L33 [K02913]
- rpmG_3 (SCMC78_72580): large subunit ribosomal protein L33 [K02913]
- rpmH (SCMC78_36340): large subunit ribosomal protein L34 [K02914]
- rpmI (SCMC78_62060): large subunit ribosomal protein L35 [K02916]
- rplE (SCMC78_26580): large subunit ribosomal protein L5 [K02931]
- rplL (SCMC78_26950): large subunit ribosomal protein L7/L12 [K02935]
- rplI (SCMC78_36050): large subunit ribosomal protein L9 [K02939]
- rpsA (SCMC78_58000): 30S ribosomal protein S1 [K02945]
- rpsK (SCMC78_26450): small subunit ribosomal protein S11 [K02948]
- rpsL (SCMC78_26920): small subunit ribosomal protein S12 [K02950]
- rpsM (SCMC78_26460): small subunit ribosomal protein S13 [K02952]
- rpsP (SCMC78_16700): small subunit ribosomal protein S16 [K02959]
- rpsQ (SCMC78_26610): small subunit ribosomal protein S17 [K02961]
- rpsR_1 (SCMC78_03360): small subunit ribosomal protein S18 [K02963]
- rpsR_2 (SCMC78_36060): small subunit ribosomal protein S18 [K02963]
- rpsS (SCMC78_26660): small subunit ribosomal protein S19 [K02965]
- rpsB (SCMC78_16530): small subunit ribosomal protein S2 [K02967]
- rpsC (SCMC78_26640): small subunit ribosomal protein S3 [K02982]
- rpsD (SCMC78_64070): small subunit ribosomal protein S4 [K02986]
- rpsE (SCMC78_26530): small subunit ribosomal protein S5 [K02988]
- rpsF (SCMC78_36080): small subunit ribosomal protein S6 [K02990]
- rpsG (SCMC78_26910): small subunit ribosomal protein S7 [K02992]
- rpsH (SCMC78_26560): small subunit ribosomal protein S8 [K02994]
- rpsI (SCMC78_26380): small subunit ribosomal protein S9 [K02996]
